A KEGG organism pathway
Organism: Psychrobacter sp. SC65A.3 (Prokaryotes > Bacteria > other Gammaproteobacteria > Psychrobacter)
The steps and any description are KEGG's general ones. This genome's genes are matched to them by orthology.
Only part of this genome's gene assignments is listed here.

## Reactions
Isocitrate => Oxalosuccinate. Isocitrate + NADP+ <=> Oxalosuccinate + NADPH + H+ (R01899, EC 1.1.1.42). Catalysed by isocitrate dehydrogenase: icd (SC65A3_02235).
Oxalosuccinate => 2-Oxoglutarate. Oxalosuccinate <=> 2-Oxoglutarate + CO2 (R00268, EC 1.1.1.42). Catalysed by isocitrate dehydrogenase: icd.
Isocitrate => 2-Oxoglutarate. Isocitrate + NADP+ <=> 2-Oxoglutarate + CO2 + NADPH + H+ (R00267, EC 1.1.1.42). Catalysed by isocitrate dehydrogenase: icd.

Name of this pathway: 2-Oxocarboxylic acid metabolism - Psychrobacter sp. SC65A.3
KEGG pathway psye01210
Class: Pathway map
